Pterin biosynthesis in Methylobacillus flagellatus KT
Subsystem of Methylobacillus flagellatus KT SEED model (ModelSEED/ProjectNotebooks), a genome-scale metabolic model of Methylobacillus flagellatus KT. It holds 3 reactions and 2 genes.

1. 4a-hydroxytetrahydrobiopterin hydro-lyase (rxn03236), EC 4.2.1.96
   4a-Hydroxytetrahydrobiopterin <=> H2O + Dihydrobiopterin  (cytosol)
   Genes: peg.1670

2. NADPH:6,7-dihydropteridine oxidoreductase (rxn01314), EC 1.5.1.34
   NADPH + H+ + Dihydrobiopterin <=> NADP + Tetrahydrobiopterin  (cytosol)
   Genes: peg.1163

3. NADH:6,7-dihydropteridine oxidoreductase (rxn01313), EC 1.5.1.34
   NADH + H+ + Dihydrobiopterin <=> NAD + Tetrahydrobiopterin  (cytosol)
   Genes: peg.1163

Genes: peg.1163, peg.1670